Histidine Metabolism in Achromobacter
Subsystem of Fig3A_workspace (cristalzucsd/Achromobacter_xylosoxidans), a genome-scale metabolic model of Achromobacter. It holds 14 reactions and 18 genes.

reaction | equation | compartment | EC | gene rule | PMID
Phosphoribosylpyrophosphate synthetase | Alpha-D-Ribose 5-phosphate + ATP <=> H+ + 5-Phospho-alpha-D-ribose 1-diphosphate + AMP | cytosol | 2.7.6.1 | 222.273.peg.5323 | -
ATP phosphoribosyltransferase | ATP + 5-Phospho-alpha-D-ribose 1-diphosphate => 1-(5-Phosphoribosyl)-ATP + Diphosphate | cytosol | 2.4.2.17 | 222.273.peg.221 and 222.273.peg.2111 | -
Phosphoribosyl-ATP pyrophosphatase | 1-(5-Phosphoribosyl)-ATP + H2O => 1-(5-Phosphoribosyl)-AMP + H+ + Diphosphate | cytosol | 3.6.1.31 | 222.273.peg.213 | -
Phosphoribosyl-AMP cyclohydrolase | 1-(5-Phosphoribosyl)-AMP + H2O => 1-(5-Phosphoribosyl)-5-[(5-phosphoribosylamino)methylideneamino]imidazole-4-carboxamide | cytosol | 3.5.4.19 | 222.273.peg.214 | -
1-(5-phosphoribosyl)-5-[(5-phosphoribosylamino)methylideneamino)imidazole-4-carboxamide isomerase | 1-(5-Phosphoribosyl)-5-[(5-phosphoribosylamino)methylideneamino]imidazole-4-carboxamide <=> 5-[(5-phospho-1-deoxyribulos-1-ylamino)methylideneamino]-1-(5-phosphoribosyl)imidazole-4-carboxamide | cytosol | 5.3.1.16 | 222.273.peg.216 | -
Imidazole-glycerol-3-phosphate synthase | L-Glutamine + 5-[(5-phospho-1-deoxyribulos-1-ylamino)methylideneamino]-1-(5-phosphoribosyl)imidazole-4-carboxamide => H+ + 5-Amino-1-(5-Phospho-D-ribosyl)imidazole-4-carboxamide + D-erythro-1-(Imidazol-4-yl)glycerol 3-phosphate + L-Glutamate | cytosol | 2.4.2.-, 4.1.3.-, 4.3.2. | 222.273.peg.217 and 222.273.peg.215 | -
Imidazoleglycerol-phosphate dehydratase | D-erythro-1-(Imidazol-4-yl)glycerol 3-phosphate => 3-(Imidazol-4-yl)-2-oxopropyl phosphate + H2O | cytosol | 4.2.1.19 | 222.273.peg.218 | -
Histidinol-phosphate transaminase | L-Glutamate + 3-(Imidazol-4-yl)-2-oxopropyl phosphate => 2-Oxoglutarate + L-Histidinol phosphate | cytosol | 2.6.1.9 | 222.273.peg.219 or 222.273.peg.2106 | -
Histidinol-phosphatase | L-Histidinol phosphate + H2O => Phosphate + L-Histidinol | cytosol | 3.1.3.15 | 222.273.peg.963 or 222.273.peg.6045 | -
Histidinol dehydrogenase | 2 NAD+ + H2O + L-Histidinol => 3 H+ + L-Histidine + 2 NADH | cytosol | 1.1.1.23 | 222.273.peg.220 | -
Histidase r | L-Histidine => Ammonium + Urocanate | cytosol | 4.3.1.3 | 222.273.peg.320 | -
Urocanase | H2O + Urocanate => 4-Imidazolone-5-propanoate | cytosol | 4.2.1.49 | 222.273.peg.318 | -
4 Imidazolone 5 propanoate propionase | H2O + 4-Imidazolone-5-propanoate => N-Formimino-L-glutamate | cytosol | - | 222.273.peg.322 | -
N Formimino L glutamate formiminohydrolase | H2O + N-Formimino-L-glutamate => L-Glutamate + Formamide | cytosol | - | 222.273.peg.2693 | -

Genes: 222.273.peg.221, 222.273.peg.2111, 222.273.peg.220, 222.273.peg.218, 222.273.peg.5323, 222.273.peg.213, 222.273.peg.216, 222.273.peg.214, 222.273.peg.219, 222.273.peg.2106, 222.273.peg.217, 222.273.peg.215, 222.273.peg.963, 222.273.peg.6045, 222.273.peg.320, 222.273.peg.318, 222.273.peg.322, 222.273.peg.2693